Pathway: Biosynthesis of secondary metabolites - Hymenobacter yonginensis (part 1 of 2)
KEGG pathway hyk01110
Organism: Hymenobacter yonginensis (Prokaryotes > Bacteria > Bacteroidota > Hymenobacter)
Projected from a reference pathway through KEGG orthologs, so not all of it need apply to this organism.
Class: Pathway map

[Histidine biosynthesis, PRPP => histidine (module M00026, complete in this genome)]
1) 5-Phospho-alpha-D-ribose 1-diphosphate <=> 1-(5-Phospho-D-ribosyl)-ATP. 1-(5-Phospho-D-ribosyl)-ATP + Diphosphate <=> ATP + 5-Phospho-alpha-D-ribose 1-diphosphate (R01071, EC 2.4.2.17). Catalysed by ATP phosphoribosyltransferase: hisG (O9Z63_07260).
2) 1-(5-Phospho-D-ribosyl)-ATP <=> Phosphoribosyl-AMP. 1-(5-Phospho-D-ribosyl)-ATP + H2O <=> Phosphoribosyl-AMP + Diphosphate (R04035, EC 3.6.1.31). Catalysed by phosphoribosyl-AMP cyclohydrolase / phosphoribosyl-ATP pyrophosphohydrolase: hisIE (O9Z63_07300).
3) Phosphoribosyl-AMP <=> 5-(5-Phospho-D-ribosylaminoformimino)-1-(5-phosphoribosyl)-imidazole-4-carboxamide. Phosphoribosyl-AMP + H2O <=> 5-(5-Phospho-D-ribosylaminoformimino)-1-(5-phosphoribosyl)-imidazole-4-carboxamide (R04037, EC 3.5.4.19). Catalysed by phosphoribosyl-AMP cyclohydrolase / phosphoribosyl-ATP pyrophosphohydrolase: hisIE.
4) 5-(5-Phospho-D-ribosylaminoformimino)-1-(5-phosphoribosyl)-imidazole-4-carboxamide <=> N-(5'-Phospho-D-1'-ribulosylformimino)-5-amino-1-(5''-phospho-D-ribosyl)-4-imidazolecarboxamide (R04640, EC 5.3.1.16). Catalysed by phosphoribosylformimino-5-aminoimidazole carboxamide ribotide isomerase: hisA (O9Z63_07290).
5) N-(5'-Phospho-D-1'-ribulosylformimino)-5-amino-1-(5''-phospho-D-ribosyl)-4-imidazolecarboxamide <=> D-erythro-1-(Imidazol-4-yl)glycerol 3-phosphate. N-(5'-Phospho-D-1'-ribulosylformimino)-5-amino-1-(5''-phospho-D-ribosyl)-4-imidazolecarboxamide + L-Glutamine <=> D-erythro-1-(Imidazol-4-yl)glycerol 3-phosphate + 1-(5'-Phosphoribosyl)-5-amino-4-imidazolecarboxamide + L-Glutamate (R04558, EC 4.3.2.10). Catalysed by imidazole glycerol-phosphate synthase subunit HisF: hisF (O9Z63_07295); imidazole glycerol-phosphate synthase subunit HisH: hisH (O9Z63_07285).
6) D-erythro-1-(Imidazol-4-yl)glycerol 3-phosphate <=> 3-(Imidazol-4-yl)-2-oxopropyl phosphate. D-erythro-1-(Imidazol-4-yl)glycerol 3-phosphate <=> 3-(Imidazol-4-yl)-2-oxopropyl phosphate + H2O (R03457, EC 4.2.1.19). Catalysed by imidazoleglycerol-phosphate dehydratase / histidinol-phosphatase: hisB (O9Z63_07280).
7) 3-(Imidazol-4-yl)-2-oxopropyl phosphate <=> L-Histidinol phosphate. L-Histidinol phosphate + 2-Oxoglutarate <=> 3-(Imidazol-4-yl)-2-oxopropyl phosphate + L-Glutamate (R03243, EC 2.6.1.9). Catalysed by histidinol-phosphate aminotransferase: hisC (O9Z63_07270).
8) L-Histidinol phosphate <=> L-Histidinol. L-Histidinol phosphate + H2O <=> L-Histidinol + Orthophosphate (R03013, EC 3.1.3.15). Catalysed by imidazoleglycerol-phosphate dehydratase / histidinol-phosphatase: hisB.
9) L-Histidinol <=> L-Histidinal. L-Histidinol + NAD+ <=> L-Histidinal + NADH + H+ (R03012, EC 1.1.1.23). Catalysed by histidinol dehydrogenase: hisD (O9Z63_07265).
10) L-Histidinal <=> L-Histidine. L-Histidinal + H2O + NAD+ <=> L-Histidine + NADH + H+ (R01163, EC 1.1.1.23). Catalysed by histidinol dehydrogenase: hisD.

[Heme biosynthesis, plants and bacteria, glutamate => heme (module M00121, complete in this genome)]
1) L-Glutamate <=> L-Glutamyl-tRNA(Glu). tRNA(Glu) + L-Glutamate + ATP <=> L-Glutamyl-tRNA(Glu) + Diphosphate + AMP (R05578, EC 6.1.1.17). Catalysed by glutamyl-tRNA synthetase: gltX (O9Z63_17455).
2) L-Glutamyl-tRNA(Glu) <=> (S)-4-Amino-5-oxopentanoate. L-Glutamyl-tRNA(Glu) + NADPH + H+ <=> (S)-4-Amino-5-oxopentanoate + tRNA(Glu) + NADP+ (R04109, EC 1.2.1.70). Catalysed by glutamyl-tRNA reductase: hemA (O9Z63_17860).
3) (S)-4-Amino-5-oxopentanoate <=> 5-Aminolevulinate. 5-Aminolevulinate <=> (S)-4-Amino-5-oxopentanoate (R02272, EC 5.4.3.8). Catalysed by glutamate-1-semialdehyde 2,1-aminomutase: O9Z63_03795, hemL (O9Z63_05155).
4) 5-Aminolevulinate <=> Porphobilinogen. 2 5-Aminolevulinate <=> Porphobilinogen + 2 H2O (R00036, EC 4.2.1.24). Catalysed by porphobilinogen synthase: hemB (O9Z63_15920).
5) Porphobilinogen <=> Hydroxymethylbilane. 4 Porphobilinogen + H2O <=> Hydroxymethylbilane + 4 Ammonia (R00084, EC 2.5.1.61). Catalysed by hydroxymethylbilane synthase: hemC (O9Z63_13355).
6) Hydroxymethylbilane <=> Uroporphyrinogen III. Hydroxymethylbilane <=> Uroporphyrinogen III + H2O (R03165, EC 4.2.1.75). Catalysed by uroporphyrinogen-III synthase: O9Z63_18885.
7) Uroporphyrinogen III <=> Coproporphyrinogen III. Uroporphyrinogen III <=> Coproporphyrinogen III + 4 CO2 (R03197, EC 4.1.1.37). Catalysed by uroporphyrinogen decarboxylase: hemE (O9Z63_02625).
8) Coproporphyrinogen III <=> Protoporphyrinogen IX. Coproporphyrinogen III + Oxygen <=> Protoporphyrinogen IX + 2 CO2 + 2 H2O (R03220, EC 1.3.3.3). Catalysed by coproporphyrinogen III oxidase: hemF (O9Z63_07735).
9) Protoporphyrinogen IX <=> Protoporphyrin. Protoporphyrinogen IX + 3 Oxygen <=> Protoporphyrin + 3 Hydrogen peroxide (R03222, EC 1.3.3.4). Catalysed by protoporphyrinogen/coproporphyrinogen III oxidase: hemG (O9Z63_11125).
10) Protoporphyrin <=> Heme. Protoporphyrin + Fe2+ <=> Heme + 2 H+ (R00310, EC 4.98.1.1). Catalysed by protoporphyrin/coproporphyrin ferrochelatase: hemH (O9Z63_19585).

[Lysine biosynthesis, DAP aminotransferase pathway, aspartate => lysine (module M00527, complete in this genome)]
1) L-Aspartate <=> 4-Phospho-L-aspartate. ATP + L-Aspartate <=> ADP + 4-Phospho-L-aspartate (R00480, EC 2.7.2.4). Catalysed by aspartate kinase: O9Z63_03935, O9Z63_06045; bifunctional aspartokinase / homoserine dehydrogenase 1: thrA (O9Z63_16765).
2) 4-Phospho-L-aspartate <=> L-Aspartate 4-semialdehyde. L-Aspartate 4-semialdehyde + Orthophosphate + NADP+ <=> 4-Phospho-L-aspartate + NADPH + H+ (R02291, EC 1.2.1.11). Catalysed by aspartate-semialdehyde dehydrogenase: O9Z63_19960.
3) L-Aspartate 4-semialdehyde <=> (2S,4S)-4-Hydroxy-2,3,4,5-tetrahydrodipicolinate. L-Aspartate 4-semialdehyde + Pyruvate <=> (2S,4S)-4-Hydroxy-2,3,4,5-tetrahydrodipicolinate + H2O (R10147, EC 4.3.3.7). Catalysed by 4-hydroxy-tetrahydrodipicolinate synthase: dapA (O9Z63_06460).
4) (2S,4S)-4-Hydroxy-2,3,4,5-tetrahydrodipicolinate <=> 2,3,4,5-Tetrahydrodipicolinate. 2,3,4,5-Tetrahydrodipicolinate + NAD+ + H2O <=> (2S,4S)-4-Hydroxy-2,3,4,5-tetrahydrodipicolinate + NADH + H+ (R04198, EC 1.17.1.8). Catalysed by 4-hydroxy-tetrahydrodipicolinate reductase: dapB (O9Z63_11690). Alternatively: 2,3,4,5-Tetrahydrodipicolinate + NADP+ + H2O <=> (2S,4S)-4-Hydroxy-2,3,4,5-tetrahydrodipicolinate + NADPH + H+ (R04199, EC 1.17.1.8). Catalysed by 4-hydroxy-tetrahydrodipicolinate reductase: dapB.
5) 2,3,4,5-Tetrahydrodipicolinate <=> LL-2,6-Diaminoheptanedioate. LL-2,6-Diaminoheptanedioate + 2-Oxoglutarate <=> 2,3,4,5-Tetrahydrodipicolinate + L-Glutamate + H2O (R07613, EC 2.6.1.83). Catalysed by LL-diaminopimelate aminotransferase: O9Z63_17055.
6) LL-2,6-Diaminoheptanedioate <=> meso-2,6-Diaminoheptanedioate (R02735, EC 5.1.1.7). Catalysed by diaminopimelate epimerase: dapF (O9Z63_13875).
7) meso-2,6-Diaminoheptanedioate <=> L-Lysine. meso-2,6-Diaminoheptanedioate <=> L-Lysine + CO2 (R00451, EC 4.1.1.20). Catalysed by diaminopimelate decarboxylase: lysA (O9Z63_03930).

[Tryptophan biosynthesis, chorismate => tryptophan (module M00023, complete in this genome)]
1) Chorismate <=> Anthranilate. Chorismate + Ammonia <=> Anthranilate + Pyruvate + H2O (R00985, EC 4.1.3.27). Catalysed by anthranilate synthase component I: O9Z63_04880; anthranilate synthase component II: O9Z63_04885, O9Z63_19450. Alternatively: Chorismate + L-Glutamine <=> Anthranilate + Pyruvate + L-Glutamate (R00986, EC 4.1.3.27). Catalysed by anthranilate synthase component I: O9Z63_04880; anthranilate synthase component II: O9Z63_04885, O9Z63_19450.
2) Anthranilate <=> N-(5-Phospho-D-ribosyl)anthranilate. N-(5-Phospho-D-ribosyl)anthranilate + Diphosphate <=> Anthranilate + 5-Phospho-alpha-D-ribose 1-diphosphate (R01073, EC 2.4.2.18). Catalysed by anthranilate phosphoribosyltransferase: trpD (O9Z63_04890).
3) N-(5-Phospho-D-ribosyl)anthranilate <=> 1-(2-Carboxyphenylamino)-1-deoxy-D-ribulose 5-phosphate (R03509, EC 5.3.1.24). Catalysed by phosphoribosylanthranilate isomerase: O9Z63_04900, O9Z63_07200.
4) 1-(2-Carboxyphenylamino)-1-deoxy-D-ribulose 5-phosphate <=> Indoleglycerol phosphate. 1-(2-Carboxyphenylamino)-1-deoxy-D-ribulose 5-phosphate <=> Indoleglycerol phosphate + CO2 + H2O (R03508, EC 4.1.1.48). Catalysed by indole-3-glycerol phosphate synthase: trpC (O9Z63_04895).
5) Indoleglycerol phosphate <=> L-Tryptophan. L-Serine + Indoleglycerol phosphate <=> L-Tryptophan + D-Glyceraldehyde 3-phosphate + H2O (R02722, EC 4.2.1.20). Catalysed by tryptophan synthase alpha chain: trpA (O9Z63_04915); tryptophan synthase beta chain: trpB (O9Z63_04910).

[Glyoxylate cycle (module M00012, complete in this genome)]
1) Acetyl-CoA + Oxaloacetate <=> Citrate. Citrate + CoA <=> Acetyl-CoA + H2O + Oxaloacetate (R00351, EC 2.3.3.1). Catalysed by citrate synthase: O9Z63_06695.
2) Citrate <=> cis-Aconitate. Citrate <=> cis-Aconitate + H2O (R01325, EC 4.2.1.3). Catalysed by aconitate hydratase: O9Z63_03445.
3) cis-Aconitate <=> Isocitrate. Isocitrate <=> cis-Aconitate + H2O (R01900, EC 4.2.1.3). Catalysed by aconitate hydratase: O9Z63_03445.
4) Isocitrate <=> Glyoxylate. Isocitrate <=> Succinate + Glyoxylate (R00479, EC 4.1.3.1). Catalysed by isocitrate/methylisocitrate lyase: aceA (O9Z63_12125).
5) Acetyl-CoA + Glyoxylate <=> (S)-Malate. (S)-Malate + CoA <=> Acetyl-CoA + H2O + Glyoxylate (R00472, EC 2.3.3.9). Catalysed by malate synthase: aceB (O9Z63_12130).
6) (S)-Malate <=> Oxaloacetate. (S)-Malate + NAD+ <=> Oxaloacetate + NADH + H+ (R00342, EC 1.1.1.37). Catalysed by malate dehydrogenase: mdh (O9Z63_01895).

[Threonine biosynthesis, aspartate => homoserine => threonine (module M00018, complete in this genome)]
1) L-Aspartate <=> 4-Phospho-L-aspartate. Reaction R00480 (O9Z63_03935, O9Z63_06045, thrA), as in step 1 of module M00527.
2) 4-Phospho-L-aspartate <=> L-Aspartate 4-semialdehyde. Reaction R02291 (O9Z63_19960), as in step 2 of module M00527.
3) L-Aspartate 4-semialdehyde <=> L-Homoserine. L-Homoserine + NAD+ <=> L-Aspartate 4-semialdehyde + NADH + H+ (R01773, EC 1.1.1.3). Catalysed by homoserine dehydrogenase: O9Z63_19885; bifunctional aspartokinase / homoserine dehydrogenase 1: thrA. Alternatively: L-Homoserine + NADP+ <=> L-Aspartate 4-semialdehyde + NADPH + H+ (R01775, EC 1.1.1.3). Catalysed by homoserine dehydrogenase: O9Z63_19885; bifunctional aspartokinase / homoserine dehydrogenase 1: thrA.
4) L-Homoserine <=> O-Phospho-L-homoserine. ATP + L-Homoserine <=> ADP + O-Phospho-L-homoserine (R01771, EC 2.7.1.39). Catalysed by homoserine kinase: O9Z63_16770.
5) O-Phospho-L-homoserine <=> L-Threonine. O-Phospho-L-homoserine + H2O <=> L-Threonine + Orthophosphate (R01466, EC 4.2.3.1). Catalysed by threonine synthase: O9Z63_01075, thrC (O9Z63_16775).

[Lycopene biosynthesis, geranylgeranyl-PP => lycopene (module M00097, complete in this genome)]
1) Geranylgeranyl diphosphate <=> Prephytoene diphosphate. 2 Geranylgeranyl diphosphate <=> Diphosphate + Prephytoene diphosphate (R02065, EC 2.5.1.32). Catalysed by 15-cis-phytoene synthase: O9Z63_03225.
2) Prephytoene diphosphate <=> 15-cis-Phytoene. Prephytoene diphosphate <=> Diphosphate + 15-cis-Phytoene (R04218, EC 2.5.1.32). Catalysed by 15-cis-phytoene synthase: O9Z63_03225.
3) 15-cis-Phytoene <=> 15,9'-dicis-Phytofluene. Reaction R09653. No gene is listed for this step.
4) 15,9'-dicis-Phytofluene <=> 9,15,9'-tricis-zeta-Carotene. Reaction R09654. No gene is listed for this step.
5) 9,15,9'-tricis-zeta-Carotene <=> 9,9'-dicis-zeta-Carotene. Reaction R09655. No gene is listed for this step.
6) 9,9'-dicis-zeta-Carotene <=> 7,9,9'-tricis-Neurosporene. Reaction R09656. No gene is listed for this step.
7) 7,9,9'-tricis-Neurosporene <=> 7,9,7',9'-tetracis-Lycopene. Reaction R09658. No gene is listed for this step.
8) 7,9,7',9'-tetracis-Lycopene <=> Lycopene. Reaction R07512. No gene is listed for this step.
9) From the product of step 2: 15-cis-Phytoene <=> all-trans-Phytofluene. 15-cis-Phytoene + Acceptor <=> all-trans-Phytofluene + Reduced acceptor (R09692, EC 1.3.99.28, 1.3.99.29, 1.3.99.31). Catalysed by phytoene desaturase: crtI (O9Z63_03220).
10) all-trans-Phytofluene <=> all-trans-zeta-Carotene. all-trans-Phytofluene + Acceptor <=> all-trans-zeta-Carotene + Reduced acceptor (R04787, EC 1.3.99.28, 1.3.99.29, 1.3.99.31). Catalysed by phytoene desaturase: crtI.
11) all-trans-zeta-Carotene <=> all-trans-Neurosporene. all-trans-zeta-Carotene + Reduced acceptor + Oxygen <=> all-trans-Neurosporene + 2 H2O + Acceptor (R04798, EC 1.3.99.26, 1.3.99.28, 1.3.99.31). Catalysed by phytoene desaturase: crtI.
12) all-trans-Neurosporene <=> Lycopene. all-trans-Neurosporene + Reduced acceptor + Oxygen <=> Lycopene + Acceptor + 2 H2O (R04800, EC 1.3.99.26, 1.3.99.31). Catalysed by phytoene desaturase: crtI.

[dTDP-L-Rha biosynthesis, Glc-1P => dTDP-L-Rha (module M00793, complete in this genome)]
1) D-Glucose 1-phosphate <=> dTDP-glucose. dTTP + D-Glucose 1-phosphate <=> Diphosphate + dTDP-glucose (R02328, EC 2.7.7.24). Catalysed by glucose-1-phosphate thymidylyltransferase: rfbA (O9Z63_17985), O9Z63_18720, O9Z63_19800.
2) dTDP-glucose <=> dTDP-4-oxo-6-deoxy-D-glucose. dTDP-glucose <=> dTDP-4-oxo-6-deoxy-D-glucose + H2O (R06513, EC 4.2.1.46). Catalysed by dTDP-glucose 4,6-dehydratase: O9Z63_01620, rfbB (O9Z63_17975).
3) dTDP-4-oxo-6-deoxy-D-glucose <=> dTDP-4-dehydro-beta-L-rhamnose (R06514, EC 5.1.3.13). Catalysed by dTDP-4-dehydrorhamnose 3,5-epimerase: rfbC (O9Z63_03775), rfbC (O9Z63_15115).
4) dTDP-4-dehydro-beta-L-rhamnose <=> dTDP-L-rhamnose. dTDP-L-rhamnose + NADP+ <=> dTDP-4-dehydro-beta-L-rhamnose + NADPH + H+ (R02777, EC 1.1.1.133). Catalysed by dTDP-4-dehydrorhamnose reductase: rfbD (O9Z63_00975), O9Z63_13340.

[Astaxanthin biosynthesis, beta-carotene => astaxanthin (module M01044, complete in this genome)]
1) beta-Carotene <=> Echinenone. beta-Carotene + 2 Reduced acceptor + 2 Oxygen <=> Echinenone + 2 Acceptor + 3 H2O (R05345, EC 1.14.99.63). Catalysed by beta-carotene/zeaxanthin 4-ketolase: O9Z63_03240.
2) Echinenone <=> Canthaxanthin. Echinenone + 2 Reduced acceptor + 2 Oxygen <=> Canthaxanthin + 2 Acceptor + 3 H2O (R07563, EC 1.14.99.63). Catalysed by beta-carotene/zeaxanthin 4-ketolase: O9Z63_03240.
3) Canthaxanthin <=> Phoenicoxanthin. Canthaxanthin + 2 Reduced ferredoxin + H+ + Oxygen <=> Phoenicoxanthin + 2 Oxidized ferredoxin + H2O (R07568, EC 1.14.15.24). Catalysed by beta-carotene 3-hydroxylase: O9Z63_03205.
4) Phoenicoxanthin <=> Astaxanthin. Phoenicoxanthin + 2 Reduced ferredoxin + H+ + Oxygen <=> Astaxanthin + 2 Oxidized ferredoxin + H2O (R07572, EC 1.14.15.24). Catalysed by beta-carotene 3-hydroxylase: O9Z63_03205.

[Zeaxanthin biosynthesis, lycopene => beta-carotene => zeaxanthin (module M01045, complete in this genome)]
1) Lycopene <=> gamma-Carotene (R05341, EC 5.5.1.19). Catalysed by lycopene beta-cyclase: O9Z63_18295.
2) gamma-Carotene <=> beta-Carotene (R03824, EC 5.5.1.19). Catalysed by lycopene beta-cyclase: O9Z63_18295.
3) beta-Carotene <=> beta-Cryptoxanthin. beta-Carotene + 2 Reduced ferredoxin + H+ + Oxygen <=> beta-Cryptoxanthin + 2 Oxidized ferredoxin + H2O (R07558, EC 1.14.15.24). Catalysed by beta-carotene 3-hydroxylase: O9Z63_03205.
4) beta-Cryptoxanthin <=> Zeaxanthin. beta-Cryptoxanthin + 2 Reduced ferredoxin + H+ + Oxygen <=> Zeaxanthin + 2 Oxidized ferredoxin + H2O (R07559, EC 1.14.15.24). Catalysed by beta-carotene 3-hydroxylase: O9Z63_03205.

[Cysteine biosynthesis, serine => cysteine (module M00021, complete in this genome)]
1) L-Serine <=> O-Acetyl-L-serine. L-Serine + Acetyl-CoA <=> O-Acetyl-L-serine + CoA (R00586, EC 2.3.1.30). Catalysed by serine O-acetyltransferase: O9Z63_01590.
2) O-Acetyl-L-serine + Hydrogen sulfide <=> L-Cysteine. O-Acetyl-L-serine + Hydrogen sulfide <=> L-Cysteine + Acetate (R00897, EC 2.5.1.47). Catalysed by cysteine synthase: cysK (O9Z63_01585).

[Riboflavin biosynthesis, plants and bacteria, GTP => riboflavin/FMN/FAD (module M00125, partly present)]
1) GTP <=> 2,5-Diamino-6-(5-phospho-D-ribosylamino)pyrimidin-4(3H)-one. GTP + 4 H2O <=> Formate + 2,5-Diamino-6-(5-phospho-D-ribosylamino)pyrimidin-4(3H)-one + 2 Orthophosphate (R00425, EC 3.5.4.25). Catalysed by 3,4-dihydroxy 2-butanone 4-phosphate synthase / GTP cyclohydrolase II: O9Z63_06300.
2) 2,5-Diamino-6-(5-phospho-D-ribosylamino)pyrimidin-4(3H)-one <=> 5-Amino-6-(5'-phosphoribosylamino)uracil. 2,5-Diamino-6-(5-phospho-D-ribosylamino)pyrimidin-4(3H)-one + H2O <=> 5-Amino-6-(5'-phosphoribosylamino)uracil + Ammonia (R03459, EC 3.5.4.26). Catalysed by diaminohydroxyphosphoribosylaminopyrimidine deaminase / 5-amino-6-(5-phosphoribosylamino)uracil reductase: ribD (O9Z63_17950).
3) 5-Amino-6-(5'-phosphoribosylamino)uracil <=> 5-Amino-6-(5'-phospho-D-ribitylamino)uracil. 5-Amino-6-(5'-phospho-D-ribitylamino)uracil + NADP+ <=> 5-Amino-6-(5'-phosphoribosylamino)uracil + NADPH + H+ (R03458, EC 1.1.1.193). Catalysed by diaminohydroxyphosphoribosylaminopyrimidine deaminase / 5-amino-6-(5-phosphoribosylamino)uracil reductase: ribD.
4) 5-Amino-6-(5'-phospho-D-ribitylamino)uracil <=> 5-Amino-6-(1-D-ribitylamino)uracil. Reaction R07280. No gene is listed for this step.
5) New starting compound: D-Ribulose 5-phosphate <=> L-3,4-Dihydroxybutan-2-one 4-phosphate. D-Ribulose 5-phosphate <=> L-3,4-Dihydroxybutan-2-one 4-phosphate + Formate (R07281, EC 4.1.99.12). Catalysed by 3,4-dihydroxy 2-butanone 4-phosphate synthase / GTP cyclohydrolase II: O9Z63_06300.
6) 5-Amino-6-(1-D-ribitylamino)uracil + L-3,4-Dihydroxybutan-2-one 4-phosphate <=> 6,7-Dimethyl-8-(D-ribityl)lumazine. 5-Amino-6-(1-D-ribitylamino)uracil + L-3,4-Dihydroxybutan-2-one 4-phosphate <=> 6,7-Dimethyl-8-(D-ribityl)lumazine + 2 H2O + Orthophosphate (R04457, EC 2.5.1.78). Catalysed by 6,7-dimethyl-8-ribityllumazine synthase: ribH (O9Z63_17370).
7) 6,7-Dimethyl-8-(D-ribityl)lumazine <=> Riboflavin. 2 6,7-Dimethyl-8-(D-ribityl)lumazine <=> Riboflavin + 5-Amino-6-(1-D-ribitylamino)uracil (R00066, EC 2.5.1.9). Catalysed by riboflavin synthase: O9Z63_07755.
8) Riboflavin <=> FMN. ATP + Riboflavin <=> ADP + FMN (R00549, EC 2.7.1.26). Catalysed by riboflavin kinase / FMN adenylyltransferase: O9Z63_11840.
9) FMN <=> FAD. ATP + FMN <=> Diphosphate + FAD (R00161, EC 2.7.7.2). Catalysed by riboflavin kinase / FMN adenylyltransferase: O9Z63_11840.

[C5 isoprenoid biosynthesis, non-mevalonate pathway (module M00096, partly present)]
1) D-Glyceraldehyde 3-phosphate + Pyruvate <=> 1-Deoxy-D-xylulose 5-phosphate. Pyruvate + D-Glyceraldehyde 3-phosphate <=> 1-Deoxy-D-xylulose 5-phosphate + CO2 (R05636, EC 2.2.1.7). Catalysed by 1-deoxy-D-xylulose-5-phosphate synthase: dxs (O9Z63_19930).
2) 1-Deoxy-D-xylulose 5-phosphate <=> 2-C-Methyl-D-erythritol 4-phosphate. 2-C-Methyl-D-erythritol 4-phosphate + NADP+ <=> 1-Deoxy-D-xylulose 5-phosphate + NADPH + H+ (R05688, EC 1.1.1.267). Catalysed by 1-deoxy-D-xylulose-5-phosphate reductoisomerase: O9Z63_12315.
3) 2-C-Methyl-D-erythritol 4-phosphate <=> 4-(Cytidine 5'-diphospho)-2-C-methyl-D-erythritol. 2-C-Methyl-D-erythritol 4-phosphate + CTP <=> 4-(Cytidine 5'-diphospho)-2-C-methyl-D-erythritol + Diphosphate (R05633, EC 2.7.7.60). Catalysed by 2-C-methyl-D-erythritol 4-phosphate cytidylyltransferase: O9Z63_18275.
4) 4-(Cytidine 5'-diphospho)-2-C-methyl-D-erythritol <=> 2-Phospho-4-(cytidine 5'-diphospho)-2-C-methyl-D-erythritol. 4-(Cytidine 5'-diphospho)-2-C-methyl-D-erythritol + ATP <=> 2-Phospho-4-(cytidine 5'-diphospho)-2-C-methyl-D-erythritol + ADP (R05634, EC 2.7.1.148). Catalysed by 4-diphosphocytidyl-2-C-methyl-D-erythritol kinase: ispE (O9Z63_01300).
5) 2-Phospho-4-(cytidine 5'-diphospho)-2-C-methyl-D-erythritol <=> 2-C-Methyl-D-erythritol 2,4-cyclodiphosphate. 2-Phospho-4-(cytidine 5'-diphospho)-2-C-methyl-D-erythritol <=> 2-C-Methyl-D-erythritol 2,4-cyclodiphosphate + CMP (R05637, EC 4.6.1.12). Catalysed by 2-C-methyl-D-erythritol 2,4-cyclodiphosphate synthase: ispF (O9Z63_19055).
6) 2-C-Methyl-D-erythritol 2,4-cyclodiphosphate <=> 1-Hydroxy-2-methyl-2-butenyl 4-diphosphate. 2-C-Methyl-D-erythritol 2,4-cyclodiphosphate + 2 Reduced ferredoxin <=> 1-Hydroxy-2-methyl-2-butenyl 4-diphosphate + H2O + 2 Oxidized ferredoxin (R08689, EC 1.17.7.1). Catalysed by (E)-4-hydroxy-3-methylbut-2-enyl-diphosphate synthase: ispG (O9Z63_08190). Alternatively: 1-Hydroxy-2-methyl-2-butenyl 4-diphosphate + H2O + Oxidized flavodoxin <=> 2-C-Methyl-D-erythritol 2,4-cyclodiphosphate + Reduced flavodoxin (R10859, EC 1.17.7.3). Catalysed by (E)-4-hydroxy-3-methylbut-2-enyl-diphosphate synthase: ispG.
7) 1-Hydroxy-2-methyl-2-butenyl 4-diphosphate <=> Isopentenyl diphosphate. 1-Hydroxy-2-methyl-2-butenyl 4-diphosphate + 2 Reduced ferredoxin + 2 H+ <=> Isopentenyl diphosphate + 2 Oxidized ferredoxin + H2O (R05884, EC 1.17.7.4). Catalysed by 4-hydroxy-3-methylbut-2-en-1-yl diphosphate reductase: O9Z63_00850, O9Z63_03235.
8) Isopentenyl diphosphate <=> Dimethylallyl diphosphate. Reaction R01123. No gene is listed for this step.

[Menaquinone biosynthesis, chorismate (+ polyprenyl-PP) => menaquinol (module M00116, partly present)]
1) Chorismate <=> Isochorismate (R01717, EC 5.4.4.2). Catalysed by isochorismate synthase: O9Z63_10785.
2) Isochorismate <=> 2-Succinyl-5-enolpyruvyl-6-hydroxy-3-cyclohexene-1-carboxylate. Isochorismate + 2-Oxoglutarate <=> 2-Succinyl-5-enolpyruvyl-6-hydroxy-3-cyclohexene-1-carboxylate + CO2 (R08165, EC 2.2.1.9). Catalysed by 2-succinyl-5-enolpyruvyl-6-hydroxy-3-cyclohexene-1-carboxylate synthase: menD (O9Z63_10790).
3) 2-Succinyl-5-enolpyruvyl-6-hydroxy-3-cyclohexene-1-carboxylate <=> (1R,6R)-6-Hydroxy-2-succinylcyclohexa-2,4-diene-1-carboxylate. Reaction R08166. No gene is listed for this step.
4) (1R,6R)-6-Hydroxy-2-succinylcyclohexa-2,4-diene-1-carboxylate <=> 2-Succinylbenzoate. Reaction R04031. No gene is listed for this step.
5) 2-Succinylbenzoate <=> 2-Succinylbenzoyl-CoA. ATP + 2-Succinylbenzoate + CoA <=> AMP + Diphosphate + 2-Succinylbenzoyl-CoA (R04030, EC 6.2.1.26). Catalysed by o-succinylbenzoate---CoA ligase: O9Z63_10810.
6) 2-Succinylbenzoyl-CoA <=> 1,4-Dihydroxy-2-naphthoyl-CoA. 2-Succinylbenzoyl-CoA <=> 1,4-Dihydroxy-2-naphthoyl-CoA + H2O (R07263, EC 4.1.3.36). Catalysed by naphthoate synthase: menB (O9Z63_10795).
7) 1,4-Dihydroxy-2-naphthoyl-CoA <=> 1,4-Dihydroxy-2-naphthoate. 1,4-Dihydroxy-2-naphthoyl-CoA + H2O <=> 1,4-Dihydroxy-2-naphthoate + CoA (R07262, EC 3.1.2.28). Catalysed by 1,4-dihydroxy-2-naphthoyl-CoA hydrolase: O9Z63_10780.
8) 1,4-Dihydroxy-2-naphthoate + all-trans-Polyprenyl diphosphate <=> Demethylmenaquinol. all-trans-Polyprenyl diphosphate + 1,4-Dihydroxy-2-naphthoate <=> Demethylmenaquinol + Diphosphate + CO2 (R10757, EC 2.5.1.74). Catalysed by 1,4-dihydroxy-2-naphthoate polyprenyltransferase: O9Z63_11070.
9) Demethylmenaquinol <=> Menaquinol. Demethylmenaquinol + S-Adenosyl-L-methionine <=> Menaquinol + S-Adenosyl-L-homocysteine (R09736, EC 2.1.1.163). Catalysed by demethylmenaquinone methyltransferase / 2-methoxy-6-polyprenyl-1,4-benzoquinol methylase: ubiE (O9Z63_06075).

[Shikimate pathway, phosphoenolpyruvate + erythrose-4P => chorismate (module M00022, partly present)]
1) Phosphoenolpyruvate + D-Erythrose 4-phosphate <=> 2-Dehydro-3-deoxy-D-arabino-heptonate 7-phosphate. Phosphoenolpyruvate + D-Erythrose 4-phosphate + H2O <=> 2-Dehydro-3-deoxy-D-arabino-heptonate 7-phosphate + Orthophosphate (R01826, EC 2.5.1.54). Catalysed by 3-deoxy-7-phosphoheptulonate synthase: aroF (O9Z63_04920).
2) 2-Dehydro-3-deoxy-D-arabino-heptonate 7-phosphate <=> 3-Dehydroquinate. 2-Dehydro-3-deoxy-D-arabino-heptonate 7-phosphate <=> 3-Dehydroquinate + Orthophosphate (R03083, EC 4.2.3.4). Catalysed by 3-dehydroquinate synthase: aroB (O9Z63_02090).
3) 3-Dehydroquinate <=> 3-Dehydroshikimate. 3-Dehydroquinate <=> 3-Dehydroshikimate + H2O (R03084, EC 4.2.1.10). Catalysed by 3-dehydroquinate dehydratase II: aroQ (O9Z63_04660).
4) 3-Dehydroshikimate <=> Shikimate. Reaction R02413. No gene is listed for this step.
5) Shikimate <=> Shikimate 3-phosphate. ATP + Shikimate <=> ADP + Shikimate 3-phosphate (R02412, EC 2.7.1.71). Catalysed by shikimate kinase: O9Z63_15715.
6) Shikimate 3-phosphate <=> 5-O-(1-Carboxyvinyl)-3-phosphoshikimate. Phosphoenolpyruvate + Shikimate 3-phosphate <=> Orthophosphate + 5-O-(1-Carboxyvinyl)-3-phosphoshikimate (R03460, EC 2.5.1.19). Catalysed by 3-phosphoshikimate 1-carboxyvinyltransferase: O9Z63_02095.
7) 5-O-(1-Carboxyvinyl)-3-phosphoshikimate <=> Chorismate. 5-O-(1-Carboxyvinyl)-3-phosphoshikimate <=> Chorismate + Orthophosphate (R01714, EC 4.2.3.5). Catalysed by chorismate synthase: aroC (O9Z63_13435).

[Pantothenate biosynthesis, valine/L-aspartate => pantothenate (module M00119, partly present)]
1) L-Valine <=> 3-Methyl-2-oxobutanoic acid. L-Valine + 2-Oxoglutarate <=> 3-Methyl-2-oxobutanoic acid + L-Glutamate (R01214, EC 2.6.1.42). Catalysed by branched-chain amino acid aminotransferase: O9Z63_12230.
2) 3-Methyl-2-oxobutanoic acid <=> 2-Dehydropantoate. 5,10-Methylenetetrahydrofolate + 3-Methyl-2-oxobutanoic acid + H2O <=> Tetrahydrofolate + 2-Dehydropantoate (R01226, EC 2.1.2.11). Catalysed by 3-methyl-2-oxobutanoate hydroxymethyltransferase: panB (O9Z63_12590).
3) 2-Dehydropantoate <=> (R)-Pantoate. Reaction R02472. No gene is listed for this step.
4) New starting compound: L-Aspartate <=> beta-Alanine. L-Aspartate <=> beta-Alanine + CO2 (R00489, EC 4.1.1.11). Catalysed by aspartate 1-decarboxylase: O9Z63_17495.
5) (R)-Pantoate + beta-Alanine <=> Pantothenate. ATP + (R)-Pantoate + beta-Alanine <=> AMP + Diphosphate + Pantothenate (R02473, EC 6.3.2.1). Catalysed by pantoate--beta-alanine ligase: panC (O9Z63_17490).

[Ornithine-ammonia cycle (module M00978, partly present)]
1) Ammonia <=> L-Glutamine. ATP + L-Glutamate + Ammonia <=> ADP + Orthophosphate + L-Glutamine (R00253, EC 6.3.1.2). Catalysed by glutamine synthetase: O9Z63_08490.
2) L-Glutamine <=> Carbamoyl phosphate. 2 ATP + L-Glutamine + HCO3- + H2O <=> 2 ADP + Orthophosphate + L-Glutamate + Carbamoyl phosphate (R00575, EC 6.3.5.5). Catalysed by carbamoyl-phosphate synthase large subunit: carB (O9Z63_02805); carbamoyl-phosphate synthase small subunit: carA (O9Z63_02800).
3) Carbamoyl phosphate <=> L-Citrulline. Reaction R01398. No gene is listed for this step.
4) L-Citrulline <=> N-(L-Arginino)succinate. ATP + L-Citrulline + L-Aspartate <=> AMP + Diphosphate + N-(L-Arginino)succinate (R01954, EC 6.3.4.5). Catalysed by argininosuccinate synthase: argG (O9Z63_02760).
5) N-(L-Arginino)succinate <=> L-Arginine. N-(L-Arginino)succinate <=> Fumarate + L-Arginine (R01086, EC 4.3.2.1). Catalysed by argininosuccinate lyase: argH (O9Z63_02740).
6) L-Arginine <=> CO2 + Ammonia. Reaction R13308. No gene is listed for this step.

[Phenylalanine biosynthesis, chorismate => phenylpyruvate => phenylalanine (module M00024, partly present)]
1) Chorismate <=> Prephenate (R01715, EC 5.4.99.5). Catalysed by chorismate mutase: O9Z63_02070, O9Z63_17045.
2) Prephenate <=> Phenylpyruvate. Prephenate <=> Phenylpyruvate + H2O + CO2 (R01373, EC 4.2.1.51). Catalysed by prephenate dehydratase: O9Z63_17060.
3) Phenylpyruvate <=> L-Phenylalanine. L-Phenylalanine + 2-Oxoglutarate <=> Phenylpyruvate + L-Glutamate (R00694, EC 2.6.1.1, 2.6.1.9). Catalysed by aspartate aminotransferase: O9Z63_00640, O9Z63_02615, O9Z63_06125, O9Z63_10445; histidinol-phosphate aminotransferase: hisC.

[C10-C20 isoprenoid biosynthesis, bacteria (module M00364, partly present)]
1) Dimethylallyl diphosphate + Isopentenyl diphosphate <=> Geranyl diphosphate. Dimethylallyl diphosphate + Isopentenyl diphosphate <=> Diphosphate + Geranyl diphosphate (R01658, EC 2.5.1.1). Catalysed by geranylgeranyl diphosphate synthase, type II: O9Z63_17315.
2) Geranyl diphosphate + Isopentenyl diphosphate <=> trans,trans-Farnesyl diphosphate. Geranyl diphosphate + Isopentenyl diphosphate <=> Diphosphate + trans,trans-Farnesyl diphosphate (R02003, EC 2.5.1.10). Catalysed by geranylgeranyl diphosphate synthase, type II: O9Z63_17315.
3) trans,trans-Farnesyl diphosphate + Isopentenyl diphosphate <=> Geranylgeranyl diphosphate. trans,trans-Farnesyl diphosphate + Isopentenyl diphosphate <=> Diphosphate + Geranylgeranyl diphosphate (R02061, EC 2.5.1.29). Catalysed by geranylgeranyl diphosphate synthase, type II: O9Z63_17315.

[Lutein biosynthesis, plants, lycopene => lutein (module M01040, partly present)]
1) Lycopene <=> delta-Carotene. Reaction R06963. No gene is listed for this step.
2) delta-Carotene <=> alpha-Carotene (R06962, EC 5.5.1.19). Catalysed by lycopene beta-cyclase: O9Z63_18295.
3) alpha-Carotene <=> Zeinoxanthin. alpha-Carotene + 2 Reduced ferredoxin + H+ + Oxygen <=> Zeinoxanthin + 2 Oxidized ferredoxin + H2O (R07530, EC 1.14.15.24). Catalysed by beta-carotene 3-hydroxylase: O9Z63_03205.
4) Zeinoxanthin <=> Lutein. Reaction R07531. No gene is listed for this step.

[Further reactions]
  3-Oxo-OPC8-CoA <=> OPC6-CoA. OPC6-CoA + Acetyl-CoA <=> CoA + 3-Oxo-OPC8-CoA (R07891, EC 2.3.1.16). Catalysed by acetyl-CoA acyltransferase: O9Z63_19645.
  3-Oxo-OPC6-CoA <=> OPC4-CoA. OPC4-CoA + Acetyl-CoA <=> CoA + 3-Oxo-OPC6-CoA (R07895, EC 2.3.1.16). Catalysed by acetyl-CoA acyltransferase: O9Z63_19645.
  3-Oxo-OPC4-CoA <=> (+)-7-Isojasmonic acid CoA. (+)-7-Isojasmonic acid CoA + Acetyl-CoA <=> CoA + 3-Oxo-OPC4-CoA (R07899, EC 2.3.1.16). Catalysed by acetyl-CoA acyltransferase: O9Z63_19645.
  Acetyl-CoA <=> Acetoacetyl-CoA. 2 Acetyl-CoA <=> CoA + Acetoacetyl-CoA (R00238, EC 2.3.1.16, 2.3.1.9). Catalysed by acetyl-CoA C-acetyltransferase: O9Z63_05520; acetyl-CoA acyltransferase: O9Z63_19645.
  (S)-3-Hydroxy-3-methylglutaryl-CoA <=> (R)-Mevalonate. (R)-Mevalonate + CoA + 2 NADP+ <=> (S)-3-Hydroxy-3-methylglutaryl-CoA + 2 NADPH + 2 H+ (R02082, EC 1.1.1.34). Catalysed by hydroxymethylglutaryl-CoA reductase (NADPH): O9Z63_16050.
  (5S,6S)-6-Amino-5-hydroxycyclohexa-1,3-diene-1-carboxylate <=> (1R,6S)-6-Amino-5-oxocyclohex-2-ene-1-carboxylate (R09707, EC 5.3.3.17). Catalysed by trans-2,3-dihydro-3-hydroxyanthranilate isomerase: O9Z63_09435.
  (S)-3-Methyl-2-oxopentanoic acid <=> L-Isoleucine. L-Isoleucine + 2-Oxoglutarate <=> (S)-3-Methyl-2-oxopentanoic acid + L-Glutamate (R02199, EC 2.6.1.42). Catalysed by branched-chain amino acid aminotransferase: O9Z63_12230.
  Glycine <=> L-Serine. 5,10-Methylenetetrahydrofolate + Glycine + H2O <=> Tetrahydrofolate + L-Serine (R00945, EC 2.1.2.1). Catalysed by glycine hydroxymethyltransferase: O9Z63_17075.
  Glycine <=> Ammonia. Glycine + Tetrahydrofolate + NAD+ <=> 5,10-Methylenetetrahydrofolate + Ammonia + CO2 + NADH + H+ (R01221, EC 1.4.1.27). Catalysed by glycine cleavage system P protein (glycine dehydrogenase): gcvP (O9Z63_15605); dihydrolipoyl dehydrogenase: lpdA (O9Z63_02730), lpdA (O9Z63_15485); glycine cleavage system T protein (aminomethyltransferase): gcvT (O9Z63_12175); glycine cleavage system H protein: gcvH (O9Z63_15005).
  2-Methoxy-6-all-trans-polyprenyl-1,4-benzoquinol <=> 5-Methoxy-2-methyl-3-(all-trans-polyprenyl)benzene-1,4-diol. S-Adenosyl-L-methionine + 2-Methoxy-6-all-trans-polyprenyl-1,4-benzoquinol <=> S-Adenosyl-L-homocysteine + 5-Methoxy-2-methyl-3-(all-trans-polyprenyl)benzene-1,4-diol (R09737, EC 2.1.1.201). Catalysed by demethylmenaquinone methyltransferase / 2-methoxy-6-polyprenyl-1,4-benzoquinol methylase: ubiE.
  3,4-Dihydroxy-L-phenylalanine <=> 4,5-seco-Dopa. 3,4-Dihydroxy-L-phenylalanine + Oxygen <=> 4,5-seco-Dopa (R08836, EC 1.13.11.-). Catalysed by 4,5-DOPA dioxygenase extradiol: ygiD (O9Z63_09505).
  D-Fructose 6-phosphate <=> D-Mannose 6-phosphate. D-Mannose 6-phosphate <=> D-Fructose 6-phosphate (R00772, EC 5.3.1.8). Catalysed by mannose-6-phosphate isomerase: O9Z63_12305.
  D-Mannose 6-phosphate <=> D-Mannose 1-phosphate (R01818, EC 5.4.2.8). Catalysed by phosphomannomutase: glmM (O9Z63_19555).
  D-Mannose 1-phosphate <=> GDP-mannose. GTP + D-Mannose 1-phosphate <=> Diphosphate + GDP-mannose (R00885, EC 2.7.7.13). Catalysed by mannose-1-phosphate guanylyltransferase: O9Z63_13255.
  Uroporphyrinogen III <=> Precorrin 2. 2 S-Adenosyl-L-methionine + Uroporphyrinogen III <=> 2 S-Adenosyl-L-homocysteine + Precorrin 2 (R03194, EC 2.1.1.107). Catalysed by uroporphyrin-III C-methyltransferase: cobA (O9Z63_09980).
  Anthraniloyl-CoA <=> 2-Methylquinolin-4-ol. Anthraniloyl-CoA + 2 Malonyl-CoA <=> 2-Methylquinolin-4-ol + 3 CO2 + 3 CoA (R12049, EC 2.3.1.-). Catalysed by acyl carrier protein: O9Z63_01360, O9Z63_16625, O9Z63_19080.
  Indoleglycerol phosphate <=> Indole. Indoleglycerol phosphate <=> Indole + D-Glyceraldehyde 3-phosphate (R02340, EC 4.2.1.20). Catalysed by tryptophan synthase alpha chain: trpA; tryptophan synthase beta chain: trpB.
  L-Methionine <=> S-Adenosyl-L-methionine. Orthophosphate + Diphosphate + S-Adenosyl-L-methionine <=> ATP + L-Methionine + H2O (R00177, EC 2.5.1.6). Catalysed by S-adenosylmethionine synthetase: metK (O9Z63_14475).
  ADP-glucose <=> Amylose. ADP-glucose + Amylose <=> ADP + Amylose (R02421, EC 2.4.1.21). Catalysed by starch synthase: O9Z63_17485.
  Amylose <=> Starch (R02110, EC 2.4.1.18). Catalysed by 1,4-alpha-glucan branching enzyme: O9Z63_10945, O9Z63_11515.
  L-Arogenate <=> L-Phenylalanine. L-Arogenate <=> L-Phenylalanine + H2O + CO2 (R00691, EC 4.2.1.51). Catalysed by prephenate dehydratase: O9Z63_17060.
  L-Histidine => Hercynine. L-Histidine + 3 S-Adenosyl-L-methionine + H+ <=> Hercynine + 3 S-Adenosyl-L-homocysteine (R01169, EC 2.1.1.44). Catalysed by L-histidine Nalpha-methyltransferase: egtD (O9Z63_10440).
  trans,trans-Farnesyl diphosphate <=> di-trans,poly-cis-Undecaprenyl diphosphate. trans,trans-Farnesyl diphosphate + 8 Isopentenyl diphosphate <=> di-trans,poly-cis-Undecaprenyl diphosphate + 8 Diphosphate (R06447, EC 2.5.1.31). Catalysed by undecaprenyl diphosphate synthase: O9Z63_19485.
  trans,trans-Farnesyl diphosphate <=> all-trans-Octaprenyl diphosphate. trans,trans-Farnesyl diphosphate + 5 Isopentenyl diphosphate <=> all-trans-Octaprenyl diphosphate + 5 Diphosphate (R09248, EC 2.5.1.90). Catalysed by octaprenyl-diphosphate synthase: O9Z63_03420.
  Acyl-carrier protein + Malonyl-CoA <=> Malonyl-[acyl-carrier protein]. Malonyl-CoA + Acyl-carrier protein <=> CoA + Malonyl-[acyl-carrier protein] (R01626, EC 2.3.1.39). Catalysed by [acyl-carrier-protein] S-malonyltransferase: fabD (O9Z63_03400).
  Acetyl-CoA <=> Malonyl-CoA. ATP + Acetyl-CoA + HCO3- <=> ADP + Orthophosphate + Malonyl-CoA (R00742, EC 6.4.1.2). Catalysed by acetyl-CoA carboxylase, biotin carboxylase subunit: accC (O9Z63_05685), accC (O9Z63_07100); acetyl-CoA carboxylase carboxyl transferase subunit alpha: O9Z63_08695; acetyl-CoA carboxylase carboxyl transferase subunit beta: accD (O9Z63_12930); acetyl-CoA carboxylase biotin carboxyl carrier protein: accB (O9Z63_05690).
  Acetaldehyde <=> Acetate. Acetaldehyde + NAD+ + H2O <=> Acetate + NADH + H+ (R00710, EC 1.2.1.3). Catalysed by aldehyde dehydrogenase (NAD+): O9Z63_15395.
  Acetate <=> Acetyl-CoA. ATP + Acetate + CoA <=> AMP + Diphosphate + Acetyl-CoA (R00235, EC 6.2.1.1). Catalysed by acetyl-CoA synthetase: acs (O9Z63_06200).
  Propanoyl-CoA + Acetyl-CoA <=> 2-Methylacetoacetyl-CoA. Propanoyl-CoA + Acetyl-CoA <=> CoA + 2-Methylacetoacetyl-CoA (R00927, EC 2.3.1.16). Catalysed by acetyl-CoA acyltransferase: O9Z63_19645.
